A KEGG organism pathway
Organism: Nocardia yunnanensis (Prokaryotes > Bacteria > Actinomycetota > Nocardia) (part 1 of 2)
Projected from a reference pathway through KEGG orthologs, so not all of it need apply to this organism.

[Reaction sequence 1]
1) L-Glutamate => L-Glutamyl-tRNA(Glu). tRNA(Glu) + L-Glutamate + ATP <=> L-Glutamyl-tRNA(Glu) + Diphosphate + AMP (R05578, EC 6.1.1.17). Catalysed by glutamyl-tRNA synthetase: D7D52_16215, D7D52_28705.
2) L-Glutamyl-tRNA(Glu) => (S)-4-Amino-5-oxopentanoate. L-Glutamyl-tRNA(Glu) + NADPH + H+ <=> (S)-4-Amino-5-oxopentanoate + tRNA(Glu) + NADP+ (R04109, EC 1.2.1.70). Catalysed by glutamyl-tRNA reductase: D7D52_06360.
3) (S)-4-Amino-5-oxopentanoate => 5-Aminolevulinate. 5-Aminolevulinate <=> (S)-4-Amino-5-oxopentanoate (R02272, EC 5.4.3.8). Catalysed by glutamate-1-semialdehyde 2,1-aminomutase: hemL (D7D52_06410), D7D52_07585.
4) 5-Aminolevulinate => Porphobilinogen. 2 5-Aminolevulinate <=> Porphobilinogen + 2 H2O (R00036, EC 4.2.1.24). Catalysed by porphobilinogen synthase: hemB (D7D52_06380).
5) Porphobilinogen => Hydroxymethylbilane. 4 Porphobilinogen + H2O <=> Hydroxymethylbilane + 4 Ammonia (R00084, EC 2.5.1.61). Catalysed by hydroxymethylbilane synthase: D7D52_06365.
6) Hydroxymethylbilane => Uroporphyrinogen III. Hydroxymethylbilane <=> Uroporphyrinogen III + H2O (R03165, EC 4.2.1.75). Catalysed by uroporphyrinogen III methyltransferase / synthase: D7D52_06370.
7) Uroporphyrinogen III => Coproporphyrinogen III. Uroporphyrinogen III <=> Coproporphyrinogen III + 4 CO2 (R03197, EC 4.1.1.37). Catalysed by uroporphyrinogen decarboxylase: hemE (D7D52_23005).
8) Coproporphyrinogen III => Protoporphyrinogen IX. Coproporphyrinogen III + 2 S-Adenosyl-L-methionine <=> Protoporphyrinogen IX + 2 CO2 + 2 L-Methionine + 2 5'-Deoxyadenosine (R06895, EC 1.3.98.3). Catalysed by oxygen-independent coproporphyrinogen III oxidase: D7D52_26035.
9) Protoporphyrinogen IX => Protoporphyrin. Protoporphyrinogen IX + 3 Oxygen <=> Protoporphyrin + 3 Hydrogen peroxide (R03222, EC 1.3.3.4). Catalysed by protoporphyrinogen/coproporphyrinogen III oxidase: D7D52_23010.
10) Protoporphyrin => Heme. Protoporphyrin + Fe2+ <=> Heme + 2 H+ (R00310, EC 4.98.1.1). Catalysed by protoporphyrin/coproporphyrin ferrochelatase: D7D52_17970.

[Reaction sequence 2]
1) L-Glutamyl-tRNA(Glu) => (S)-4-Amino-5-oxopentanoate. Reaction R04109 (D7D52_06360), as in step 2 of reaction sequence 1.
2) (S)-4-Amino-5-oxopentanoate => 5-Aminolevulinate. Reaction R02272 (hemL, D7D52_07585), as in step 3 of reaction sequence 1.
3) 5-Aminolevulinate => Porphobilinogen. Reaction R00036 (hemB), as in step 4 of reaction sequence 1.
4) Porphobilinogen => Hydroxymethylbilane. Reaction R00084 (D7D52_06365), as in step 5 of reaction sequence 1.
5) Hydroxymethylbilane => Uroporphyrinogen III. Reaction R03165 (D7D52_06370), as in step 6 of reaction sequence 1.
6) Uroporphyrinogen III => Coproporphyrinogen III. Reaction R03197 (hemE), as in step 7 of reaction sequence 1.
7) Coproporphyrinogen III => Coproporphyrin III. Coproporphyrinogen III + 3 Oxygen <=> Coproporphyrin III + 3 Hydrogen peroxide (R04178, EC 1.3.3.15). Catalysed by protoporphyrinogen/coproporphyrinogen III oxidase: D7D52_23010.
8) Coproporphyrin III => Fe-coproporphyrin III. Fe-coproporphyrin III + 2 H+ <=> Coproporphyrin III + Fe2+ (R11329, EC 4.99.1.9). Catalysed by protoporphyrin/coproporphyrin ferrochelatase: D7D52_17970.
9) Fe-coproporphyrin III => Heme. Fe-coproporphyrin III + 2 Hydrogen peroxide <=> Heme + 2 CO2 + 4 H2O (R11522, EC 1.3.98.5). Catalysed by hydrogen peroxide-dependent heme synthase: D7D52_23020.

[Reaction sequence 3]
1) L-Glutamyl-tRNA(Glu) => (S)-4-Amino-5-oxopentanoate. Reaction R04109 (D7D52_06360), as in step 2 of reaction sequence 1.
2) (S)-4-Amino-5-oxopentanoate => 5-Aminolevulinate. Reaction R02272 (hemL, D7D52_07585), as in step 3 of reaction sequence 1.
3) 5-Aminolevulinate => Porphobilinogen. Reaction R00036 (hemB), as in step 4 of reaction sequence 1.
4) Porphobilinogen => Hydroxymethylbilane. Reaction R00084 (D7D52_06365), as in step 5 of reaction sequence 1.
5) Hydroxymethylbilane => Uroporphyrinogen III. Reaction R03165 (D7D52_06370), as in step 6 of reaction sequence 1.
6) Uroporphyrinogen III => Precorrin 2. 2 S-Adenosyl-L-methionine + Uroporphyrinogen III <=> 2 S-Adenosyl-L-homocysteine + Precorrin 2 (R03194, EC 2.1.1.107). Catalysed by uroporphyrin-III C-methyltransferase / precorrin-2 dehydrogenase / sirohydrochlorin ferrochelatase: cobA (D7D52_29875); uroporphyrinogen III methyltransferase / synthase: D7D52_06370.
7) Precorrin 2 => Sirohydrochlorin. Precorrin 2 + NAD+ <=> Sirohydrochlorin + NADH + H+ (R03947, EC 1.3.1.76). Catalysed by uroporphyrin-III C-methyltransferase / precorrin-2 dehydrogenase / sirohydrochlorin ferrochelatase: cobA.
8) Sirohydrochlorin => Siroheme. Siroheme + 2 H+ <=> Fe2+ + Sirohydrochlorin (R02864, EC 4.99.1.4). Catalysed by uroporphyrin-III C-methyltransferase / precorrin-2 dehydrogenase / sirohydrochlorin ferrochelatase: cobA.

[Reaction sequence 4]
1) L-Aspartate => Iminoaspartate. L-Aspartate + Oxygen <=> Iminoaspartate + Hydrogen peroxide (R00481, EC 1.4.3.16). Catalysed by L-aspartate oxidase: D7D52_19370.
2) Iminoaspartate => Quinolinate. Quinolinate + 2 H2O + Orthophosphate <=> Iminoaspartate + Glycerone phosphate (R04292, EC 2.5.1.72). Catalysed by quinolinate synthase: nadA (D7D52_19365).
3) Quinolinate => Nicotinate D-ribonucleotide. Nicotinate D-ribonucleotide + Diphosphate + CO2 <=> Quinolinate + 5-Phospho-alpha-D-ribose 1-diphosphate (R03348, EC 2.4.2.19). Catalysed by nicotinate-nucleotide pyrophosphorylase (carboxylating): D7D52_19375.
4) Nicotinate D-ribonucleotide => Deamino-NAD+. ATP + Nicotinate D-ribonucleotide <=> Diphosphate + Deamino-NAD+ (R03005, EC 2.7.7.18). Catalysed by nicotinate-nucleotide adenylyltransferase: D7D52_09400.
5) Deamino-NAD+ => NAD+. ATP + Deamino-NAD+ + Ammonia <=> AMP + Diphosphate + NAD+ (R00189, EC 6.3.1.5). Catalysed by NAD+ synthase: D7D52_09205. Alternatively: ATP + Deamino-NAD+ + L-Glutamine + H2O <=> AMP + Diphosphate + NAD+ + L-Glutamate (R00257, EC 6.3.5.1). Catalysed by NAD+ synthase (glutamine-hydrolysing): D7D52_11965.

[Reaction sequence 5]
1) UMP <=> UDP. ATP + UMP <=> ADP + UDP (R00158, EC 2.7.4.22). Catalysed by uridylate kinase: D7D52_16855.
2) UDP <=> UTP. ATP + UDP <=> ADP + UTP (R00156, EC 2.7.4.6). Catalysed by nucleoside-diphosphate kinase: D7D52_09820.
3) UTP => CTP. ATP + UTP + Ammonia <=> ADP + Orthophosphate + CTP (R00571, EC 6.3.4.2). Catalysed by CTP synthase: D7D52_32085. Alternatively: ATP + UTP + L-Glutamine + H2O <=> ADP + Orthophosphate + CTP + L-Glutamate (R00573, EC 6.3.4.2). Catalysed by CTP synthase: D7D52_32085.
4) CTP <=> CDP. ATP + CDP <=> ADP + CTP (R00570, EC 2.7.4.6). Catalysed by nucleoside-diphosphate kinase: D7D52_09820.

[Reaction sequence 6]
1) L-Valine <=> 3-Methyl-2-oxobutanoic acid. L-Valine + 2-Oxoglutarate <=> 3-Methyl-2-oxobutanoic acid + L-Glutamate (R01214, EC 2.6.1.42). Catalysed by branched-chain amino acid aminotransferase: D7D52_18500.
2) 3-Methyl-2-oxobutanoic acid => 2-Dehydropantoate. 5,10-Methylenetetrahydrofolate + 3-Methyl-2-oxobutanoic acid + H2O <=> Tetrahydrofolate + 2-Dehydropantoate (R01226, EC 2.1.2.11). Catalysed by 3-methyl-2-oxobutanoate hydroxymethyltransferase: panB (D7D52_32865).
3) 2-Dehydropantoate => (R)-Pantoate. (R)-Pantoate + NADP+ <=> 2-Dehydropantoate + NADPH + H+ (R02472, EC 1.1.1.169). Catalysed by 2-dehydropantoate 2-reductase: D7D52_19505.
4) New starting compound: L-Aspartate => beta-Alanine. L-Aspartate <=> beta-Alanine + CO2 (R00489, EC 4.1.1.11). Catalysed by aspartate 1-decarboxylase: D7D52_04140.
5) (R)-Pantoate + beta-Alanine => Pantothenate. ATP + (R)-Pantoate + beta-Alanine <=> AMP + Diphosphate + Pantothenate (R02473, EC 6.3.2.1). Catalysed by pantoate--beta-alanine ligase: D7D52_04135.

[Reaction sequence 7]
1) Pantothenate => D-4'-Phosphopantothenate. ATP + Pantothenate <=> ADP + D-4'-Phosphopantothenate (R03018, EC 2.7.1.33). Catalysed by type I pantothenate kinase: D7D52_01675; type III pantothenate kinase: D7D52_04145.
2) D-4'-Phosphopantothenate => (R)-4'-Phosphopantothenoyl-L-cysteine. CTP + D-4'-Phosphopantothenate + L-Cysteine <=> CMP + Diphosphate + (R)-4'-Phosphopantothenoyl-L-cysteine (R04231, EC 6.3.2.5). Catalysed by phosphopantothenoylcysteine decarboxylase / phosphopantothenate---cysteine ligase: coaBC (D7D52_11875).
3) (R)-4'-Phosphopantothenoyl-L-cysteine => Pantetheine 4'-phosphate. (R)-4'-Phosphopantothenoyl-L-cysteine <=> Pantetheine 4'-phosphate + CO2 (R03269, EC 4.1.1.36). Catalysed by phosphopantothenoylcysteine decarboxylase / phosphopantothenate---cysteine ligase: coaBC.
4) Pantetheine 4'-phosphate => Dephospho-CoA. ATP + Pantetheine 4'-phosphate <=> Diphosphate + Dephospho-CoA (R03035, EC 2.7.7.3). Catalysed by pantetheine-phosphate adenylyltransferase: D7D52_16395.
5) Dephospho-CoA => CoA. ATP + Dephospho-CoA <=> ADP + CoA (R00130, EC 2.7.1.24). Catalysed by dephospho-CoA kinase: D7D52_22290.

[Reaction sequence 8]
1) Pimeloyl-[acyl-carrier protein] => 8-Amino-7-oxononanoate. Pimeloyl-[acyl-carrier protein] + L-Alanine <=> 8-Amino-7-oxononanoate + Acyl-carrier protein + CO2 (R10124, EC 2.3.1.47). Catalysed by 8-amino-7-oxononanoate synthase: D7D52_19285.
2) New starting compound: Pimeloyl-CoA => 8-Amino-7-oxononanoate. Pimeloyl-CoA + L-Alanine <=> 8-Amino-7-oxononanoate + CoA + CO2 (R03210, EC 2.3.1.47). Catalysed by 8-amino-7-oxononanoate synthase: D7D52_19285.
3) 8-Amino-7-oxononanoate => 7,8-Diaminononanoate. S-Adenosyl-L-methionine + 8-Amino-7-oxononanoate <=> S-Adenosyl-4-methylthio-2-oxobutanoate + 7,8-Diaminononanoate (R03231, EC 2.6.1.62). Catalysed by adenosylmethionine---8-amino-7-oxononanoate aminotransferase: D7D52_19275.
4) 7,8-Diaminononanoate => Dethiobiotin. ATP + 7,8-Diaminononanoate + CO2 <=> ADP + Orthophosphate + Dethiobiotin (R03182, EC 6.3.3.3). Catalysed by dethiobiotin synthetase: bioD (D7D52_19290).
5) Dethiobiotin => Biotin. Dethiobiotin + Sulfur donor + 2 S-Adenosyl-L-methionine + 2 e- + 2 H+ <=> Biotin + 2 L-Methionine + 2 5'-Deoxyadenosine (R01078, EC 2.8.1.6). Catalysed by biotin synthase: bioB (D7D52_19335).

[Reaction sequence 9]
1) IMP => N6-(1,2-Dicarboxyethyl)-AMP. GTP + IMP + L-Aspartate <=> GDP + Orthophosphate + N6-(1,2-Dicarboxyethyl)-AMP (R01135, EC 6.3.4.4). Catalysed by adenylosuccinate synthase: D7D52_11740, D7D52_31225.
2) N6-(1,2-Dicarboxyethyl)-AMP => AMP. N6-(1,2-Dicarboxyethyl)-AMP <=> Fumarate + AMP (R01083, EC 4.3.2.2). Catalysed by adenylosuccinate lyase: D7D52_04875.
3) AMP => ADP. ATP + AMP <=> 2 ADP (R00127, EC 2.7.4.3). Catalysed by adenylate kinase: D7D52_19580, D7D52_28165.
4) ADP => ATP. ATP + NDP <=> ADP + Nucleoside triphosphate (R00331, EC 2.7.4.6). Catalysed by nucleoside-diphosphate kinase: D7D52_09820.

[Reaction sequence 10]
1) Octanoyl-[acp] => [Lipoyl-carrier protein E2]-N6-octanoyl-L-lysine. Octanoyl-[acp] + Lipoyl-carrier protein E2 <=> [Lipoyl-carrier protein E2]-N6-octanoyl-L-lysine + Acyl-carrier protein (R12427, EC 2.3.1.181). Catalysed by lipoyl(octanoyl) transferase: lipB (D7D52_22435), lipB (D7D52_33045).
2) [Lipoyl-carrier protein E2]-N6-octanoyl-L-lysine => Enzyme N6-(dihydrolipoyl)lysine. [Lipoyl-carrier protein E2]-N6-octanoyl-L-lysine + [Fe-S] cluster scaffold protein carrying a [4Fe-4S]2+ cluster + 2 S-Adenosyl-L-methionine + 2 Reduced [2Fe-2S] ferredoxin + 8 H+ <=> Enzyme N6-(dihydrolipoyl)lysine + [Fe-S] cluster scaffold protein + 2 Hydrogen sulfide + 4 Fe2+ + 2 L-Methionine + 2 5'-Deoxyadenosine + 2 Oxidized [2Fe-2S] ferredoxin (R12423, EC 2.8.1.8). Catalysed by lipoyl synthase: lipA (D7D52_33040).
3) From the substrate of step 1: Octanoyl-[acp] => [Glycine cleavage system H]-N6-octanoyl-L-lysine. Octanoyl-[acp] + Glycine cleavage system H <=> [Glycine cleavage system H]-N6-octanoyl-L-lysine + Acyl-carrier protein (R12428, EC 2.3.1.181). Catalysed by lipoyl(octanoyl) transferase: lipB.
4) [Glycine cleavage system H]-N6-octanoyl-L-lysine => Dihydrolipoylprotein. [Glycine cleavage system H]-N6-octanoyl-L-lysine + [Fe-S] cluster scaffold protein carrying a [4Fe-4S]2+ cluster + 2 S-Adenosyl-L-methionine + 2 Reduced [2Fe-2S] ferredoxin + 8 H+ <=> Dihydrolipoylprotein + [Fe-S] cluster scaffold protein + 2 Hydrogen sulfide + 4 Fe2+ + 2 L-Methionine + 2 5'-Deoxyadenosine + 2 Oxidized [2Fe-2S] ferredoxin (R12424, EC 2.8.1.8). Catalysed by lipoyl synthase: lipA.

[Reaction sequence 11 (genes listed for only part of it)]
1) Uroporphyrinogen III => Precorrin 2. Reaction R03194 (cobA, D7D52_06370), as in step 6 of reaction sequence 3.
2) Precorrin 2 => Precorrin 3A. S-Adenosyl-L-methionine + Precorrin 2 <=> S-Adenosyl-L-homocysteine + Precorrin 3A + H+ (R03948, EC 2.1.1.130). Catalysed by precorrin-2 C20-methyltransferase / precorrin-3B C17-methyltransferase: cobJ (D7D52_19670).
3) Precorrin 3A => Precorrin 3B. Precorrin 3A + Oxygen + NADH + H+ <=> Precorrin 3B + NAD+ + H2O (R05217, EC 1.14.13.83). Catalysed by precorrin-3B synthase: cobG (D7D52_19690).
4) Precorrin 3B => Precorrin 4. S-Adenosyl-L-methionine + Precorrin 3B <=> S-Adenosyl-L-homocysteine + Precorrin 4 (R05180, EC 2.1.1.131). Catalysed by precorrin-2 C20-methyltransferase / precorrin-3B C17-methyltransferase: cobJ.
5) Precorrin 4 => Precorrin 5. S-Adenosyl-L-methionine + Precorrin 4 <=> S-Adenosyl-L-homocysteine + Precorrin 5 (R05181, EC 2.1.1.133). Catalysed by precorrin-4/cobalt-precorrin-4 C11-methyltransferase: cobM (D7D52_07225).
6) Precorrin 5 => Precorrin 6X. Precorrin 6X + Acetate + S-Adenosyl-L-homocysteine <=> Precorrin 5 + S-Adenosyl-L-methionine + H2O (R05219, EC 2.1.1.152). Catalysed by precorrin-6A synthase: D7D52_03230.
7) Precorrin 6X => Precorrin 6Y. Precorrin 6Y + NADP+ <=> Precorrin 6X + NADPH + H+ (R05150, EC 1.3.1.54). Catalysed by precorrin-6A/cobalt-precorrin-6A reductase: D7D52_19660.
8) Precorrin 6Y => Precorrin 8X. Reaction R05149. No gene is listed for this step.
9) Precorrin 8X <=> Hydrogenobyrinate (R05177, EC 5.4.99.61). Catalysed by precorrin-8X/cobalt-precorrin-8 methylmutase: D7D52_19675.
10) Hydrogenobyrinate => Hydrogenobyrinate a,c diamide. Hydrogenobyrinate + 2 L-Glutamine + 2 ATP + 2 H2O <=> Hydrogenobyrinate a,c diamide + 2 Orthophosphate + 2 L-Glutamate + 2 ADP (R05224, EC 6.3.5.9). Catalysed by cobyrinic acid a,c-diamide synthase: D7D52_31515.
11) Hydrogenobyrinate a,c diamide => Cob(II)yrinate a,c diamide. Hydrogenobyrinate a,c diamide + Cobalt ion + ATP + H2O <=> Cob(II)yrinate a,c diamide + Orthophosphate + ADP + H+ (R05227, EC 6.6.1.2). Catalysed by cobaltochelatase CobN: cobN (D7D52_19700).

[Reaction sequence 12 (genes listed for only part of it)]
1) Chorismate <=> Isochorismate. Reaction R01717. No gene is listed for this step.
2) Isochorismate => 2-Succinyl-5-enolpyruvyl-6-hydroxy-3-cyclohexene-1-carboxylate. Isochorismate + 2-Oxoglutarate <=> 2-Succinyl-5-enolpyruvyl-6-hydroxy-3-cyclohexene-1-carboxylate + CO2 (R08165, EC 2.2.1.9). Catalysed by 2-succinyl-5-enolpyruvyl-6-hydroxy-3-cyclohexene-1-carboxylate synthase: D7D52_06570.
3) 2-Succinyl-5-enolpyruvyl-6-hydroxy-3-cyclohexene-1-carboxylate => (1R,6R)-6-Hydroxy-2-succinylcyclohexa-2,4-diene-1-carboxylate. Reaction R08166. No gene is listed for this step.
4) (1R,6R)-6-Hydroxy-2-succinylcyclohexa-2,4-diene-1-carboxylate => 2-Succinylbenzoate. 2-Succinylbenzoate + H2O <=> (1R,6R)-6-Hydroxy-2-succinylcyclohexa-2,4-diene-1-carboxylate (R04031, EC 4.2.1.113). Catalysed by o-succinylbenzoate synthase: D7D52_21860.
5) 2-Succinylbenzoate => 2-Succinylbenzoyl-CoA. ATP + 2-Succinylbenzoate + CoA <=> AMP + Diphosphate + 2-Succinylbenzoyl-CoA (R04030, EC 6.2.1.26). Catalysed by o-succinylbenzoate---CoA ligase: D7D52_06530.
6) 2-Succinylbenzoyl-CoA => 1,4-Dihydroxy-2-naphthoyl-CoA. 2-Succinylbenzoyl-CoA <=> 1,4-Dihydroxy-2-naphthoyl-CoA + H2O (R07263, EC 4.1.3.36). Catalysed by naphthoate synthase: D7D52_06555.
7) 1,4-Dihydroxy-2-naphthoyl-CoA => 1,4-Dihydroxy-2-naphthoate. 1,4-Dihydroxy-2-naphthoyl-CoA + H2O <=> 1,4-Dihydroxy-2-naphthoate + CoA (R07262, EC 3.1.2.28). Catalysed by 1,4-dihydroxy-2-naphthoyl-CoA hydrolase: D7D52_08305.
8) 1,4-Dihydroxy-2-naphthoate + all-trans-Polyprenyl diphosphate => Demethylmenaquinol. all-trans-Polyprenyl diphosphate + 1,4-Dihydroxy-2-naphthoate <=> Demethylmenaquinol + Diphosphate + CO2 (R10757, EC 2.5.1.74). Catalysed by 1,4-dihydroxy-2-naphthoate polyprenyltransferase: D7D52_06490.
9) Demethylmenaquinol => Menaquinol. Demethylmenaquinol + S-Adenosyl-L-methionine <=> Menaquinol + S-Adenosyl-L-homocysteine (R09736, EC 2.1.1.163). Catalysed by demethylmenaquinone methyltransferase / 2-methoxy-6-polyprenyl-1,4-benzoquinol methylase: D7D52_06610.

[Reaction sequence 13 (genes listed for only part of it)]
1) Cob(II)yrinate a,c diamide => Adenosyl cobyrinate a,c diamide. 2 ATP + 2 Cob(II)yrinate a,c diamide + [Reduced NADPH---hemoprotein reductase] <=> 2 Triphosphate + 2 Adenosyl cobyrinate a,c diamide + [Oxidized NADPH---hemoprotein reductase] (R12184, EC 2.5.1.17). Catalysed by cob(I)alamin adenosyltransferase: D7D52_14920; cob(I)alamin adenosyltransferase: cobO (D7D52_31520).
2) Adenosyl cobyrinate a,c diamide => Adenosyl cobyrinate hexaamide. Adenosyl cobyrinate a,c diamide + 4 L-Glutamine + 4 ATP + 4 H2O <=> Adenosyl cobyrinate hexaamide + 4 L-Glutamate + 4 Orthophosphate + 4 ADP (R05225, EC 6.3.5.10). Catalysed by adenosylcobyric acid synthase: D7D52_31550.
3) Adenosyl cobyrinate hexaamide => Adenosyl cobinamide. ATP + Adenosyl cobyrinate hexaamide + (R)-1-Aminopropan-2-ol <=> ADP + Orthophosphate + Adenosyl cobinamide (R07302, EC 6.3.1.10). Catalysed by adenosylcobinamide-phosphate synthase: D7D52_36235.
4) Adenosyl cobinamide => Adenosyl cobinamide phosphate. Reaction R05221 or R06558. No gene is listed for this step.
* Alternative to steps 3-4: Adenosyl cobyrinate hexaamide => Adenosyl cobinamide phosphate. Adenosyl cobyrinate hexaamide + D-1-Aminopropan-2-ol O-phosphate + ATP <=> Adenosyl cobinamide phosphate + ADP + Orthophosphate (R06529, EC 6.3.1.10). Catalysed by adenosylcobinamide-phosphate synthase: D7D52_36235.
5) Adenosyl cobinamide phosphate => Adenosine-GDP-cobinamide. Reaction R05222. No gene is listed for this step.
6) New starting compound: Dimethylbenzimidazole => N1-(5-Phospho-alpha-D-ribosyl)-5,6-dimethylbenzimidazole. Nicotinate D-ribonucleotide + Dimethylbenzimidazole <=> Nicotinate + N1-(5-Phospho-alpha-D-ribosyl)-5,6-dimethylbenzimidazole + H+ (R04148, EC 2.4.2.21). Catalysed by nicotinate-nucleotide--dimethylbenzimidazole phosphoribosyltransferase: cobT (D7D52_18545).
7) N1-(5-Phospho-alpha-D-ribosyl)-5,6-dimethylbenzimidazole => alpha-Ribazole. N1-(5-Phospho-alpha-D-ribosyl)-5,6-dimethylbenzimidazole + H2O <=> alpha-Ribazole + Orthophosphate (R04594, EC 3.1.3.73). Catalysed by ribonuclease H / adenosylcobalamin/alpha-ribazole phosphatase: D7D52_02820, D7D52_36285.
8) Adenosine-GDP-cobinamide + alpha-Ribazole => Cobamide coenzyme. Cobamide coenzyme + GMP <=> Adenosine-GDP-cobinamide + alpha-Ribazole (R05223, EC 2.7.8.26). Catalysed by adenosylcobinamide-GDP ribazoletransferase: D7D52_18550.

[Reaction sequence 14 (genes listed for only part of it)]
1) GTP => 2,5-Diamino-6-(5-phospho-D-ribosylamino)pyrimidin-4(3H)-one. GTP + 4 H2O <=> Formate + 2,5-Diamino-6-(5-phospho-D-ribosylamino)pyrimidin-4(3H)-one + 2 Orthophosphate (R00425, EC 3.5.4.25). Catalysed by GTP cyclohydrolase II: D7D52_06865, D7D52_20135, D7D52_20140; 3,4-dihydroxy 2-butanone 4-phosphate synthase / GTP cyclohydrolase II: D7D52_11995.
2) 2,5-Diamino-6-(5-phospho-D-ribosylamino)pyrimidin-4(3H)-one => Dihydroneopterin phosphate. Reaction R11072. No gene is listed for this step.
3) Dihydroneopterin phosphate => 7,8-Dihydroneopterin. Reaction R04621. No gene is listed for this step.
4) 7,8-Dihydroneopterin => 6-(Hydroxymethyl)-7,8-dihydropterin. 7,8-Dihydroneopterin <=> Glycolaldehyde + 6-(Hydroxymethyl)-7,8-dihydropterin (R03504, EC 4.1.2.25). Catalysed by 7,8-dihydroneopterin aldolase/epimerase/oxygenase: folB (D7D52_04110).
5) 6-(Hydroxymethyl)-7,8-dihydropterin => 6-Hydroxymethyl-7,8-dihydropterin diphosphate. ATP + 6-(Hydroxymethyl)-7,8-dihydropterin <=> AMP + 6-Hydroxymethyl-7,8-dihydropterin diphosphate (R03503, EC 2.7.6.3). Catalysed by 2-amino-4-hydroxy-6-hydroxymethyldihydropteridine diphosphokinase: folK (D7D52_04115).
6) From the product of step 4: 6-(Hydroxymethyl)-7,8-dihydropterin => Dihydropteroate. 6-(Hydroxymethyl)-7,8-dihydropterin + 4-Aminobenzoate <=> Dihydropteroate + H2O (R03066, EC 2.5.1.15). Catalysed by dihydropteroate synthase: folP (D7D52_04105).

The pathway described above: Biosynthesis of cofactors - Nocardia yunnanensis
KEGG pathway nyu01240
Class: Pathway map
